Ubiquinone and other terpenoid-quinone biosynthesis in Salmonella enterica subsp enterica serovar Bareilly str 06 0784
Subsystem of AGORA2 Salmonella enterica subsp enterica serovar Bareilly str 06 0784, a genome-scale metabolic model of Salmonella enterica subsp enterica serovar Bareilly str 06 0784, version 2.01. It holds 23 reactions and 19 genes.

reaction | equation | compartment | EC | gene rule | PMID
oxidoreductase | 2-Octaprenyl-3-methyl-6-methoxy-1,4-benzoquinone + Nicotinamide adenine dinucleotide phosphate - reduced + O2 => Water + Nicotinamide adenine dinucleotide phosphate + 2-Octaprenyl-3-methyl-5-hydroxy-6-methoxy-1,4-benzoquinone | cytosol | 1.14.13.- | 1212554.4.1770_16.peg or 1212554.4.2984_16.peg | -
3-demethylubiquinone-9 3-o-methyltransferase | S-Adenosyl-L-methionine + 2-Octaprenyl-3-methyl-5-hydroxy-6-methoxy-1,4-benzoquinone <=> S-Adenosyl-L-homocysteine + Ubiquinone-8 | cytosol | 2.1.1.64 | 1212554.4.170_11.peg or 1212554.4.170_11.peg or 1212554.4.4415_11.peg or 1212554.4.4415_11.peg | -
S-adenosylmethione:2-demthylmenaquinone methyltransferase (menaquinone 8) | 2-Demethylmenaquinone 8 + S-Adenosyl-L-methionine <=> S-Adenosyl-L-homocysteine + proton + Menaquinone 8 | cytosol | - | 1212554.4.3551.peg | -
S-adenosylmethione:2-demthylmenaquinole methyltransferase (menaquinone 8) | 2-Demethylmenaquinol 8 + S-Adenosyl-L-methionine => S-Adenosyl-L-homocysteine + proton + Menaquinol 8 | cytosol | 2.1.1.163 | - | -
Chorismate pyruvate lyase | chorismate => 4-hydroxybenzoate + Pyruvate | cytosol | 4.1.3.40 | 1212554.4.2005_1.peg | -
Hydroxybenzoate octaprenyltransferase | 4-hydroxybenzoate + all-trans-Octaprenyl diphosphate => 3-Octaprenyl-4-hydroxybenzoate + Diphosphate | cytosol | 2.5.1.39 | 1212554.4.2004_4.peg | -
Octaprenyl-hydroxybenzoate decarboxylase | 3-Octaprenyl-4-hydroxybenzoate + proton => 2-Octaprenylphenol + Carbon dioxide | cytosol | 4.1.1.- | 1212554.4.3543_6.peg | -
2-Octaprenylphenol hydroxylase (anaerobic) | 2-Octaprenylphenol + 2 ATP + 3 Water + Nicotinamide adenine dinucleotide => 2-Octaprenyl-6-hydroxyphenol + 2 ADP + 3 proton + Nicotinamide adenine dinucleotide - reduced + 2 hydrogenphosphate | cytosol | - | - | -
2-octaprenyl-6-hydroxyphenol methylase | 2-Octaprenyl-6-hydroxyphenol + S-Adenosyl-L-methionine => 2-Octaprenyl-6-methoxyphenol + S-Adenosyl-L-homocysteine + proton | cytosol | 2.1.1.222, 2.1.1.64 | 1212554.4.170_11.peg or 1212554.4.170_11.peg or 1212554.4.4415_11.peg or 1212554.4.4415_11.peg | -
2-octaprenyl-6-methoxyphenol hydroxylase | 2-Octaprenyl-6-methoxyphenol + O2 => 2-Octaprenyl-6-methoxy-1,4-benzoquinone + Water | cytosol | 1.14.13.- | 1212554.4.2986.peg | -
2-octaprenyl-6-methoxyphenol hydroxylase (anaerobic) | 2-Octaprenyl-6-methoxyphenol + 2 ATP + 3 Water + Nicotinamide adenine dinucleotide => 2-Octaprenyl-6-methoxy-1,4-benzoquinol + 2 ADP + 3 proton + Nicotinamide adenine dinucleotide - reduced + 2 hydrogenphosphate | cytosol | 1.14.13.- | - | -
2-Octaprenyl-6-methoxy-benzoquinol methylase | 2-Octaprenyl-6-methoxy-1,4-benzoquinol + S-Adenosyl-L-methionine => 2-Octaprenyl-3-methyl-6-methoxy- 1,4-benzoquinol + S-Adenosyl-L-homocysteine + proton | cytosol | 2.1.1.201 | - | -
2-Octaprenyl-3-methyl-6-methoxy-1,4-benzoquinol hydroxylase (anaerobic) | 2-Octaprenyl-3-methyl-6-methoxy- 1,4-benzoquinol + 2 ATP + 3 Water + Nicotinamide adenine dinucleotide => 2-Octaprenyl-3-methyl-5-hydroxy-6-methoxy-1,4-benzoquinol + 2 ADP + 3 proton + Nicotinamide adenine dinucleotide - reduced + 2 hydrogenphosphate | cytosol | 1.14.13.- | - | -
3-Dimethylubiquinonol 3-methyltransferase | 2-Octaprenyl-3-methyl-5-hydroxy-6-methoxy-1,4-benzoquinol + S-Adenosyl-L-methionine => S-Adenosyl-L-homocysteine + proton + Ubiquinol-8 | cytosol | 2.1.1.64 | - | -
isochorismate synthase | chorismate <=> Isochorismate | cytosol | 5.4.99.6 | 1212554.4.4475.peg | -
2-succinyl-5-enolpyruvyl-6-hydroxy-3-cyclohexene-1-carboxylic-acid synthase | 2-Oxoglutarate + proton + Isochorismate => 2-Succinyl-5-enolpyruvyl-6-hydroxy-3-cyclohexene-1-carboxylate + Carbon dioxide | cytosol | 2.2.1.9 | 1212554.4.4474.peg | -
2-succinyl-6-hydroxy-2,4-cyclohexadiene-1-carboxylate synthase | 2-Succinyl-5-enolpyruvyl-6-hydroxy-3-cyclohexene-1-carboxylate => 2-Succinyl-6-hydroxy-2,4-cyclohexadiene-1-carboxylate + Pyruvate | cytosol | 4.2.99.20 | 1212554.4.4473.peg | -
O-succinylbenzoate-CoA synthase | 2-Succinyl-6-hydroxy-2,4-cyclohexadiene-1-carboxylate => Water + o-Succinylbenzoate | cytosol | 4.2.1.- | 1212554.4.4471.peg | -
o-succinylbenzoate-CoA ligase | ATP + Coenzyme A + o-Succinylbenzoate => AMP + Diphosphate + O-Succinylbenzoyl-CoA | cytosol | 6.2.1.26 | 1212554.4.4470.peg | -
1,4-dihydroxy-2-naphthoyl-CoA synthase | proton + O-Succinylbenzoyl-CoA => 1,4-Dihydroxy-2-naphthoyl-CoA + Water | cytosol | - | B386_RS0121825 or B386_RS0106520 | -
1,4-dihydroxy-2-naphthoyl-CoA hydrolase | 1,4-Dihydroxy-2-naphthoyl-CoA + Water => Coenzyme A + 1,4-Dihydroxy-2-naphthoate + proton | cytosol | - | 1212554.4.1003.peg | -
1,4-dihydroxy-2-naphthoate octaprenyltransferase | 1,4-Dihydroxy-2-naphthoate + all-trans-Octaprenyl diphosphate => 2-Demethylmenaquinone 8 + Carbon dioxide + proton + Diphosphate | cytosol | - | 1212554.4.2287.peg | -
naphthoate synthase | O-Succinylbenzoyl-CoA => Coenzyme A + 1,4-Dihydroxy-2-naphthoate | cytosol | 4.1.3.36 | 1212554.4.4472.peg | -

Genes: 1212554.4.1770_16.peg, 1212554.4.2984_16.peg, 1212554.4.2986.peg, 1212554.4.3551.peg, 1212554.4.2005_1.peg, 1212554.4.2287.peg, B386_RS0121825, B386_RS0106520, 1212554.4.170_11.peg, 1212554.4.4415_11.peg, 1212554.4.2004_4.peg, 1212554.4.4475.peg, 1212554.4.1003.peg, 1212554.4.4472.peg, 1212554.4.3543_6.peg, 1212554.4.4474.peg, 1212554.4.4473.peg, 1212554.4.4470.peg, 1212554.4.4471.peg